Pathway: Metabolic pathways - Edwardsiella piscicida EIB202 (part 7 of 8)
KEGG pathway etr01100
Organism: Edwardsiella piscicida EIB202 (Prokaryotes > Bacteria > Enterobacteria > Edwardsiella)
The steps and any description are KEGG's general ones. This genome's genes are matched to them by orthology.

[Further reactions]
- 3'-Phosphoadenylyl sulfate <=> Adenylyl sulfate. 3'-Phosphoadenylyl sulfate + H2O <=> Adenylyl sulfate + Orthophosphate (R00508, EC 3.1.3.7). Catalysed by 3'(2'), 5'-bisphosphate nucleotidase: cysQ (ETAE_0373).
- Raffinose <=> Sucrose. Raffinose + H2O <=> D-Galactose + Sucrose (R01103, EC 3.2.1.22). Catalysed by alpha-galactosidase: melA (ETAE_1917), ETAE_3011.
- Melibiose <=> D-Glucose. Melibiose + H2O <=> D-Galactose + D-Glucose (R01101, EC 3.2.1.22). Catalysed by alpha-galactosidase: melA, ETAE_3011.
- D-Gal alpha 1->6D-Gal alpha 1->6D-Glucose <=> D-Galactose. D-Gal alpha 1->6D-Gal alpha 1->6D-Glucose + H2O <=> D-Galactose + Melibiose (R05549, EC 3.2.1.22). Catalysed by alpha-galactosidase: melA, ETAE_3011.
- Raffinose <=> Stachyose. Stachyose + H2O <=> Raffinose + D-Galactose (R03634, EC 3.2.1.22). Catalysed by alpha-galactosidase: melA, ETAE_3011.
- sn-Glycerol 3-phosphate <=> Glycerone phosphate. sn-Glycerol 3-phosphate + NAD+ <=> Glycerone phosphate + NADH + H+ (R00842, EC 1.1.1.94). Catalysed by glycerol-3-phosphate dehydrogenase (NAD(P)+): ETAE_3457.
- sn-Glycerol 3-phosphate <=> Glycerone phosphate. sn-Glycerol 3-phosphate + NADP+ <=> Glycerone phosphate + NADPH + H+ (R00844, EC 1.1.1.94). Catalysed by glycerol-3-phosphate dehydrogenase (NAD(P)+): ETAE_3457.
- sn-Glycerol 3-phosphate <=> Glycerol. ATP + Glycerol <=> ADP + sn-Glycerol 3-phosphate (R00847, EC 2.7.1.30). Catalysed by glycerol kinase: glpK (ETAE_3442).
- sn-Glycerol 3-phosphate <=> Glycerone phosphate. sn-Glycerol 3-phosphate + FAD <=> Glycerone phosphate + FADH2 (R00848, EC 1.1.5.3). Catalysed by glycerol-3-phosphate dehydrogenase: glpA (ETAE_3115), glpD (ETAE_3312); glycerol-3-phosphate dehydrogenase subunit B: glpB (ETAE_3114); glycerol-3-phosphate dehydrogenase subunit C: glpC (ETAE_3113).
- sn-Glycerol 3-phosphate <=> 1-Acyl-sn-glycerol 3-phosphate. Acyl phosphate + sn-Glycerol 3-phosphate <=> 1-Acyl-sn-glycerol 3-phosphate + Orthophosphate (R12241, EC 2.3.1.275). Catalysed by acyl phosphate:glycerol-3-phosphate acyltransferase: ETAE_0458.
- 1-Organyl-2-lyso-sn-glycero-3-phosphocholine <=> 1-Radyl-2-acyl-sn-glycero-3-phosphocholine. 1-Radyl-2-acyl-sn-glycero-3-phosphocholine + H2O <=> 1-Organyl-2-lyso-sn-glycero-3-phosphocholine + Carboxylate (R07387, EC 3.1.1.4). Catalysed by phospholipase A1/A2: pldA.
- 1,2-Diacyl-sn-glycerol <=> Phosphatidate. ATP + 1,2-Diacyl-sn-glycerol <=> ADP + Phosphatidate (R02240, EC 2.7.1.107). Catalysed by diacylglycerol kinase (ATP): dgkA (ETAE_0220).
- N-Acetyl-D-glucosamine 6-phosphate <=> D-Glucosamine 6-phosphate. N-Acetyl-D-glucosamine 6-phosphate + H2O <=> D-Glucosamine 6-phosphate + Acetate (R02059, EC 3.5.1.25). Catalysed by N-acetylglucosamine-6-phosphate deacetylase: nagA (ETAE_2618).
- N-Acetyl-D-glucosamine 6-phosphate <=> N-Acetyl-D-mannosamine 6-phosphate (R02087, EC 5.1.3.9). Catalysed by N-acylglucosamine-6-phosphate 2-epimerase: yhcJ (ETAE_0521).
- N-Acetyl-D-glucosamine 6-phosphate <=> N-Acetylmuramic acid 6-phosphate. (R)-Lactate + N-Acetyl-D-glucosamine 6-phosphate <=> N-Acetylmuramic acid 6-phosphate + H2O (R08555, EC 4.2.1.126). Catalysed by N-acetylmuramic acid 6-phosphate etherase: murQ (ETAE_0918).
- Ethylene glycol <=> Glycolaldehyde. Ethylene glycol + NAD+ <=> Glycolaldehyde + NADH + H+ (R01781, EC 1.1.1.77). Catalysed by lactaldehyde reductase: fucO (ETAE_0294).
- Phytic acid <=> Inositol 1,2,3,5,6-pentakisphosphate. Phytic acid + H2O <=> Inositol 1,2,3,5,6-pentakisphosphate + Orthophosphate (R03372, EC 3.1.3.26). Catalysed by 4-phytase / acid phosphatase: ETAE_1316.
- Lactosylceramide <=> Globotriaosylceramide. H2O + Globotriaosylceramide <=> D-Galactose + Lactosylceramide (R05961, EC 3.2.1.22). Catalysed by alpha-galactosidase: melA, ETAE_3011.
- Globotriaosylceramide <=> Globoside. H2O + Globoside <=> N-Acetyl-D-galactosamine + Globotriaosylceramide (R05963, EC 3.2.1.52). Catalysed by hexosaminidase: ETAE_2611.
- GM3 <=> GM2. GM2 + H2O <=> GM3 + N-Acetyl-D-galactosamine (R06004, EC 3.2.1.52). Catalysed by hexosaminidase: ETAE_2611.
- 5-Dehydro-4-deoxy-D-glucuronate <=> (4S)-4,6-Dihydroxy-2,5-dioxohexanoate (R04383, EC 5.3.1.17). Catalysed by 4-deoxy-L-threo-5-hexosulose-uronate ketol-isomerase: kduI (ETAE_1898).
- CDP-diacylglycerol <=> Phosphatidylglycerophosphate. CDP-diacylglycerol + sn-Glycerol 3-phosphate <=> CMP + Phosphatidylglycerophosphate (R01801, EC 2.7.8.5). Catalysed by CDP-diacylglycerol---glycerol-3-phosphate 3-phosphatidyltransferase: pgsA (ETAE_2043).
- Phosphatidylglycerophosphate <=> Phosphatidylglycerol. Phosphatidylglycerophosphate + H2O <=> Phosphatidylglycerol + Orthophosphate (R02029, EC 3.1.3.27). Catalysed by phosphatidylglycerophosphatase A: pgpA (ETAE_0978); phosphatidylglycerophosphatase B: ETAE_2085.
- Cardiolipin <=> Phosphatidylglycerol. 2 Phosphatidylglycerol <=> Cardiolipin + Glycerol (R07390, EC 2.7.8.-). Catalysed by cardiolipin synthase A/B: cls (ETAE_1518).
- D-Glucose 6-phosphate <=> D-Glucose. ATP + D-Glucose <=> ADP + D-Glucose 6-phosphate (R00299, EC 2.7.1.2). Catalysed by glucokinase: glk.
- D-Glucose 6-phosphate <=> D-Fructose 6-phosphate (R00771, EC 5.3.1.9). Catalysed by glucose-6-phosphate isomerase: pgi.
- D-Ornithine <=> Putrescine. D-Ornithine <=> Putrescine + CO2 (R12304, EC 4.1.1.116). Catalysed by D-ornithine/D-lysine decarboxylase: ETAE_3108.
- Lactosylceramide sulfate <=> Gangliotriaosylceramide-II3 sulfate. Gangliotriaosylceramide-II3 sulfate + H2O <=> Lactosylceramide sulfate + N-Acetyl-D-galactosamine (R12963, EC 3.2.1.52). Catalysed by hexosaminidase: ETAE_2611.
- Cys-Gly <=> Glycine + L-Cysteine. Cys-Gly + H2O <=> L-Cysteine + Glycine (R00899, EC 3.4.11.1, 3.4.11.2, 3.4.11.23, 3.4.13.-). Catalysed by leucyl aminopeptidase: pepA (ETAE_3098); aminopeptidase N: pepN (ETAE_1242); dipeptidase D: pepD (ETAE_0792); PepB aminopeptidase: pepB (ETAE_2808).
- Glutathione <=> R-S-Glutathione. RX + Glutathione <=> Halide + R-S-Glutathione (R03522, EC 2.5.1.18). Catalysed by glutathione S-transferase: ETAE_2402.
- R-S-Cysteinylglycine <=> S-Substituted L-cysteine. R-S-Cysteinylglycine + H2O <=> S-Substituted L-cysteine + Glycine (R04951, EC 3.4.11.1, 3.4.11.2, 3.4.11.23, 3.4.13.-). Catalysed by leucyl aminopeptidase: pepA; aminopeptidase N: pepN; dipeptidase D: pepD; PepB aminopeptidase: pepB.
- Glutathione disulfide <=> Glutathione. 2 Glutathione + NADP+ <=> Glutathione disulfide + NADPH + H+ (R00115, EC 1.8.1.7). Catalysed by glutathione reductase (NADPH): ETAE_3367.
- Glutathione disulfide <=> Glutathione. 2 Glutathione + ROOH <=> Glutathione disulfide + H2O + ROH (R12578, EC 1.11.1.27). Catalysed by glutathione-dependent peroxiredoxin: ETAE_3477.
- Tetrathionate <=> Thiosulfate. Tetrathionate + 2 e- <=> 2 Thiosulfate (R10150). Catalysed by tetrathionate reductase subunit A: ETAE_1649; tetrathionate reductase subunit B: ttrB (ETAE_1647); tetrathionate reductase subunit C: ETAE_1648.
- L-Fucose <=> L-Fuculose (R03163, EC 5.3.1.25, 5.3.1.3). Catalysed by L-fucose/D-arabinose isomerase: fucI (ETAE_0290).
- L-Fuculose <=> L-Fuculose 1-phosphate. ATP + L-Fuculose <=> ADP + L-Fuculose 1-phosphate (R03241, EC 2.7.1.51). Catalysed by L-fuculokinase: fucK (ETAE_0289).
- L-Fuculose 1-phosphate <=> Glycerone phosphate. L-Fuculose 1-phosphate <=> Glycerone phosphate + (S)-Lactaldehyde (R02262, EC 4.1.2.17). Catalysed by L-fuculose-phosphate aldolase: fucA.
- Pyridoxal <=> Pyridoxal phosphate. Pyridoxal phosphate + H2O <=> Pyridoxal + Orthophosphate (R00173, EC 3.1.3.74). Catalysed by pyridoxal phosphatase: ETAE_2556; sugar-phosphatase / pyridoxal phosphatase: ETAE_3342.
- 4-Hydroxy-2-oxoglutarate <=> Glyoxylate. 4-Hydroxy-2-oxoglutarate <=> Pyruvate + Glyoxylate (R00470, EC 4.1.3.42). Catalysed by 2-dehydro-3-deoxyphosphogluconate aldolase / (4S)-4-hydroxy-2-oxoglutarate aldolase: eda.
- L-Asparagine <=> L-Aspartate. ATP + L-Aspartate + Ammonia <=> AMP + Diphosphate + L-Asparagine (R00483, EC 6.3.1.1). Catalysed by aspartate--ammonia ligase: asnA (ETAE_3521).
- L-Asparagine <=> L-Aspartate. L-Asparagine + H2O <=> L-Aspartate + Ammonia (R00485, EC 3.5.1.1). Catalysed by L-asparaginase: ansA (ETAE_1487), ansB (ETAE_2179).
- L-Asparagine <=> L-Aspartate. ATP + L-Aspartate + L-Glutamine + H2O <=> AMP + Diphosphate + L-Asparagine + L-Glutamate (R00578, EC 6.3.5.4). Catalysed by asparagine synthase (glutamine-hydrolysing): asnB (ETAE_2623).
- ITP <=> IDP. ITP + H2O <=> IDP + Orthophosphate (R00719, EC 3.6.1.73). Catalysed by inosine/xanthosine triphosphatase: ETAE_0544.
- ITP <=> IMP. ITP + H2O <=> IMP + Diphosphate (R00720, EC 3.6.1.66). Catalysed by XTP/dITP diphosphohydrolase: yggV; nucleoside triphosphate diphosphatase: mazG.
- ITP <=> IDP. ATP + IDP <=> ADP + ITP (R00722, EC 2.7.4.6). Catalysed by nucleoside-diphosphate kinase: ndk.
- Ethanol <=> Acetaldehyde. Ethanol + NAD+ <=> Acetaldehyde + NADH + H+ (R00754, EC 1.1.1.1). Catalysed by acetaldehyde dehydrogenase / alcohol dehydrogenase: adhE; alcohol dehydrogenase: ETAE_0770.
- D-Ribose <=> D-Ribose 5-phosphate. ATP + D-Ribose <=> ADP + D-Ribose 5-phosphate (R01051, EC 2.7.1.15). Catalysed by ribokinase: rbsK (ETAE_3512).
- ADP-ribose <=> D-Ribose 5-phosphate. ADP-ribose + H2O <=> AMP + D-Ribose 5-phosphate (R01054, EC 3.6.1.13, 3.6.1.-). Catalysed by ADP-ribose diphosphatase: nudF (ETAE_0192); ADP compounds hydrolase: ETAE_3268.
- Butanal <=> Butanoyl-CoA. Butanal + CoA + NAD+ <=> Butanoyl-CoA + NADH + H+ (R01172, EC 1.2.1.10). Catalysed by acetaldehyde dehydrogenase / alcohol dehydrogenase: adhE.
- 5-Methylcytosine <=> Thymine. 5-Methylcytosine + H2O <=> Thymine + Ammonia (R01411, EC 3.5.4.1). Catalysed by cytosine/creatinine deaminase: codA.
- Cob(I)alamin <=> Cobamide coenzyme. ATP + Cob(I)alamin <=> Triphosphate + Cobamide coenzyme (R01492, EC 2.5.1.17). Catalysed by cob(I)alamin adenosyltransferase: btuR.
- Deoxycytidine <=> dCMP. dCMP + H2O <=> Deoxycytidine + Orthophosphate (R01664, EC 3.1.3.5, 3.1.3.89, 3.1.3.-). Catalysed by 5'-nucleotidase: nagD; 5'/3'-nucleotidase: surE; 5'-deoxynucleotidase: ETAE_2392; pyrimidine 5'-nucleotidase: ETAE_0939; 5'-nucleotidase / UDP-sugar diphosphatase: ETAE_1034.
- Butanoic acid <=> Butanoyl-CoA. Butanoyl-CoA + Acetate <=> Butanoic acid + Acetyl-CoA (R01179, EC 2.8.3.8). Catalysed by acetate CoA/acetoacetate CoA-transferase alpha subunit: atoD, pcaI; acetate CoA/acetoacetate CoA-transferase beta subunit: atoA1, atoA2.
- Pyridoxal <=> Pyridoxamine. Pyridoxamine + H2O + Oxygen <=> Pyridoxal + Ammonia + Hydrogen peroxide (R01710, EC 1.4.3.5). Catalysed by pyridoxamine 5'-phosphate oxidase: pdxH.
- Pyridoxal <=> Pyridoxine. Pyridoxine + Oxygen <=> Pyridoxal + Hydrogen peroxide (R01711, EC 1.4.3.5). Catalysed by pyridoxamine 5'-phosphate oxidase: pdxH.
- (R)-S-Lactoylglutathione <=> (R)-Lactate. (R)-S-Lactoylglutathione + H2O <=> Glutathione + (R)-Lactate (R01736, EC 3.1.2.6). Catalysed by hydroxyacylglutathione hydrolase: ETAE_2155, gloB (ETAE_2826).
- O-Acetyl-L-homoserine <=> L-Homoserine. Acetyl-CoA + L-Homoserine <=> CoA + O-Acetyl-L-homoserine (R01776, EC 2.3.1.31). Catalysed by homoserine O-acetyltransferase/O-succinyltransferase: ETAE_1101; homoserine O-succinyltransferase/O-acetyltransferase: metA.
- Glutathionylspermidine <=> Spermidine + Glutathione. ATP + Glutathione + Spermidine <=> ADP + Orthophosphate + Glutathionylspermidine (R01917, EC 6.3.1.8). Catalysed by glutathionylspermidine amidase/synthetase: ETAE_2690.
- Glutathionylspermidine <=> Spermidine + Glutathione. Glutathionylspermidine + H2O <=> Glutathione + Spermidine (R01918, EC 3.5.1.78). Catalysed by glutathionylspermidine amidase/synthetase: ETAE_2690.
- O-Acetyl-L-homoserine <=> L-Homocysteine. O-Acetyl-L-homoserine + Thiosulfate + Thioredoxin + H+ <=> L-Homocysteine + Sulfite + Thioredoxin disulfide + Acetate (R02026). Catalysed by cystathionine gamma-synthase: ETAE_3430.
- Mannitol <=> D-Mannitol 1-phosphate. D-Mannitol 1-phosphate + H2O <=> Mannitol + Orthophosphate (R02167, EC 3.1.3.22). Catalysed by mannitol-1-/sugar-/sorbitol-6-phosphatase: ETAE_0572, ETAE_2394; mannitol-1-/sugar-/sorbitol-6-/2-deoxyglucose-6-phosphatase: ETAE_1570.
- Propane-1,2-diol <=> (S)-Lactaldehyde. Propane-1,2-diol + NAD+ <=> (S)-Lactaldehyde + NADH + H+ (R02257, EC 1.1.1.77). Catalysed by lactaldehyde reductase: fucO.
- (S)-Lactaldehyde <=> Methylglyoxal. (S)-Lactaldehyde + NAD+ <=> Methylglyoxal + NADH + H+ (R10715, EC 1.1.1.6). Catalysed by glycerol dehydrogenase: gldA.
- Arachidonate <=> Phosphatidylcholine. Phosphatidylcholine + H2O <=> 1-Acyl-sn-glycero-3-phosphocholine + Arachidonate (R01317, EC 3.1.1.4). Catalysed by phospholipase A1/A2: pldA.
- Nicotinamide-beta-riboside <=> Nicotinamide. Nicotinamide-beta-riboside + Orthophosphate <=> Nicotinamide + alpha-D-Ribose 1-phosphate (R02294, EC 2.4.2.1). Catalysed by purine-nucleoside phosphorylase: xapA; purine-nucleoside phosphorylase: deoD.
- Nicotinamide-beta-riboside <=> Nicotinamide D-ribonucleotide. Nicotinamide D-ribonucleotide + H2O <=> Nicotinamide-beta-riboside + Orthophosphate (R02323, EC 3.1.3.5). Catalysed by 5'-nucleotidase: nagD; 5'/3'-nucleotidase: surE; 5'-nucleotidase / UDP-sugar diphosphatase: ETAE_1034.
- Nicotinamide D-ribonucleotide <=> NAD+. NAD+ + H2O <=> AMP + Nicotinamide D-ribonucleotide (R00103, EC 3.6.1.22, 3.6.1.9). Catalysed by NAD+ diphosphatase: nudC; nucleoside triphosphate diphosphatase: mazG.
- Nicotinamide D-ribonucleotide <=> NAD+. ATP + Nicotinamide D-ribonucleotide <=> Diphosphate + NAD+ (R00137, EC 2.7.7.18). Catalysed by nicotinate-nucleotide adenylyltransferase: nadD.
- Nicotinamide D-ribonucleotide <=> Nicotinate D-ribonucleotide. Nicotinamide D-ribonucleotide + H2O <=> Nicotinate D-ribonucleotide + Ammonia (R02322, EC 3.5.1.42). Catalysed by nicotinamide-nucleotide amidase: ygaD (ETAE_2862).
- Deoxycytidine <=> Deoxyuridine. Deoxycytidine + H2O <=> Deoxyuridine + Ammonia (R02485, EC 3.5.4.5). Catalysed by cytidine deaminase: cdd.
- Deoxyuridine <=> dUMP. ATP + Deoxyuridine <=> ADP + dUMP (R02099, EC 2.7.1.21). Catalysed by thymidine kinase: tdk.
- Deoxyuridine <=> dUMP. dUMP + H2O <=> Deoxyuridine + Orthophosphate (R02102, EC 3.1.3.5, 3.1.3.89, 3.1.3.-). Catalysed by 5'-nucleotidase: nagD; 5'/3'-nucleotidase: surE; 5'-deoxynucleotidase: ETAE_2392; pyrimidine 5'-nucleotidase: ETAE_0939; 5'-nucleotidase / UDP-sugar diphosphatase: ETAE_1034.
- Deoxyuridine <=> Uracil. Deoxyuridine + Orthophosphate <=> Uracil + 2-Deoxy-D-ribose 1-phosphate (R02484, EC 2.4.2.3, 2.4.2.4, 2.4.2.1). Catalysed by uridine phosphorylase: udp, ETAE_2982; thymidine phosphorylase: deoA; purine-nucleoside phosphorylase: xapA; purine-nucleoside phosphorylase: deoD.
- (R)-Lactaldehyde <=> Methylglyoxal. (R)-Lactaldehyde + NAD+ <=> Methylglyoxal + NADH + H+ (R02527, EC 1.1.1.79). Catalysed by glyoxylate/hydroxypyruvate reductase: ETAE_1416.
- (R)-S-Lactoylglutathione <=> Methylglyoxal. (R)-S-Lactoylglutathione <=> Glutathione + Methylglyoxal (R02530, EC 4.4.1.5). Catalysed by lactoylglutathione lyase: ETAE_1591, gloA (ETAE_1682).
- beta-D-Fructose 6-phosphate <=> alpha-D-Glucose 6-phosphate. alpha-D-Glucose 6-phosphate <=> beta-D-Fructose 6-phosphate (R02740, EC 5.3.1.9). Catalysed by glucose-6-phosphate isomerase: pgi.
- 2-Deoxy-D-ribose 1-phosphate <=> 2-Deoxy-D-ribose 5-phosphate (R02749, EC 5.4.2.7). Catalysed by phosphopentomutase: deoB.
- 2-Deoxy-D-ribose 5-phosphate <=> D-Glyceraldehyde 3-phosphate. 2-Deoxy-D-ribose 5-phosphate <=> D-Glyceraldehyde 3-phosphate + Acetaldehyde (R01066, EC 4.1.2.4). Catalysed by deoxyribose-phosphate aldolase: deoC (ETAE_0486).
- 2-Deoxy-D-ribose 5-phosphate <=> Deoxyribose. 2-Deoxy-D-ribose 5-phosphate + ADP <=> Deoxyribose + ATP (R02750, EC 2.7.1.15, 2.7.1.229). Catalysed by ribokinase: rbsK; deoxyribokinase: ETAE_1978.
- 3-Oxoacyl-[acyl-carrier protein] <=> (3R)-3-Hydroxyacyl-[acyl-carrier protein]. (3R)-3-Hydroxyacyl-[acyl-carrier protein] + NADP+ <=> 3-Oxoacyl-[acyl-carrier protein] + NADPH + H+ (R02767, EC 1.1.1.100). Catalysed by 3-oxoacyl-[acyl-carrier protein] reductase: fabG1, fabG2, fabG3.
- (3R)-3-Hydroxyacyl-[acyl-carrier protein] <=> trans-2,3-Dehydroacyl-[acyl-carrier protein]. (3R)-3-Hydroxyacyl-[acyl-carrier protein] <=> trans-2,3-Dehydroacyl-[acyl-carrier protein] + H2O (R10208, EC 4.2.1.59). Catalysed by 3-hydroxyacyl-[acyl-carrier protein] dehydratase / trans-2-decenoyl-[acyl-carrier protein] isomerase: fabA; 3-hydroxyacyl-[acyl-carrier-protein] dehydratase: fabZ.
- UDP-N-acetylmuramoyl-L-alanine <=> UDP-N-acetylmuramoyl-L-alanyl-D-glutamate. ATP + UDP-N-acetylmuramoyl-L-alanine + D-Glutamate <=> ADP + Orthophosphate + UDP-N-acetylmuramoyl-L-alanyl-D-glutamate (R02783, EC 6.3.2.9). Catalysed by UDP-N-acetylmuramoylalanine--D-glutamate ligase: murD (ETAE_0635).
- UDP-N-acetylmuramoyl-L-alanyl-gamma-D-glutamyl-L-lysine <=> UDPMurNAc(oyl-L-Ala-D-gamma-Glu-L-Lys-D-Ala-D-Ala). ATP + UDP-N-acetylmuramoyl-L-alanyl-gamma-D-glutamyl-L-lysine + D-Alanyl-D-alanine <=> ADP + Orthophosphate + UDPMurNAc(oyl-L-Ala-D-gamma-Glu-L-Lys-D-Ala-D-Ala) (R04573, EC 6.3.2.10). Catalysed by UDP-N-acetylmuramoyl-tripeptide--D-alanyl-D-alanine ligase: murF.
- UDPMurNAc(oyl-L-Ala-D-gamma-Glu-L-Lys-D-Ala-D-Ala) <=> MurAc(oyl-L-Ala-D-gamma-Glu-L-Lys-D-Ala-D-Ala)-diphospho-undecaprenol. UDPMurNAc(oyl-L-Ala-D-gamma-Glu-L-Lys-D-Ala-D-Ala) + di-trans,poly-cis-Undecaprenyl phosphate <=> UMP + MurAc(oyl-L-Ala-D-gamma-Glu-L-Lys-D-Ala-D-Ala)-diphospho-undecaprenol (R05629, EC 2.7.8.13). Catalysed by phospho-N-acetylmuramoyl-pentapeptide-transferase: mraY.
- MurAc(oyl-L-Ala-D-gamma-Glu-L-Lys-D-Ala-D-Ala)-diphospho-undecaprenol <=> Undecaprenyl-diphospho-N-acetylmuramoyl-(N-acetylglucosamine)-L-alanyl-gamma-D-glutamyl-L-lysyl-D-alanyl-D-alanine. MurAc(oyl-L-Ala-D-gamma-Glu-L-Lys-D-Ala-D-Ala)-diphospho-undecaprenol + UDP-N-acetyl-alpha-D-glucosamine <=> Undecaprenyl-diphospho-N-acetylmuramoyl-(N-acetylglucosamine)-L-alanyl-gamma-D-glutamyl-L-lysyl-D-alanyl-D-alanine + UDP (R05662, EC 2.4.1.227). Catalysed by UDP-N-acetylglucosamine--N-acetylmuramyl-(pentapeptide) pyrophosphoryl-undecaprenol N-acetylglucosamine transferase: murG.
- XTP <=> Xanthosine 5'-phosphate. XTP + H2O <=> Xanthosine 5'-phosphate + Diphosphate (R02720, EC 3.6.1.66). Catalysed by XTP/dITP diphosphohydrolase: yggV.
- Pantetheine <=> Pantetheine 4'-phosphate. ATP + Pantetheine <=> ADP + Pantetheine 4'-phosphate (R02971, EC 2.7.1.33). Catalysed by type I pantothenate kinase: coaA.
- UDP-N-acetylmuramoyl-L-alanine <=> UDP-N-acetylmuramate. ATP + UDP-N-acetylmuramate + L-Alanine <=> ADP + Orthophosphate + UDP-N-acetylmuramoyl-L-alanine (R03193, EC 6.3.2.8). Catalysed by UDP-N-acetylmuramate--alanine ligase: murC (ETAE_0638).
- O-Acetyl-L-homoserine <=> L-Cystathionine. O-Acetyl-L-homoserine + L-Cysteine <=> L-Cystathionine + Acetate (R03217, EC 2.5.1.48). Catalysed by cystathionine gamma-synthase: ETAE_3430.
- 3'-AMP <=> Adenosine. 3'-AMP + H2O <=> Adenosine + Orthophosphate (R01562, EC 3.1.3.6). Catalysed by 5'/3'-nucleotidase: surE.
- 3'-UMP <=> Uridine. 3'-UMP + H2O <=> Uridine + Orthophosphate (R01877, EC 3.1.3.6). Catalysed by 5'/3'-nucleotidase: surE.
- Carbamate <=> Carbamoyl phosphate. ATP + Carbamate <=> ADP + Carbamoyl phosphate (R01395, EC 2.7.2.2, 6.3.5.5). Catalysed by carbamate kinase: yqeA; carbamoyl-phosphate synthase large subunit: carB; carbamoyl-phosphate synthase small subunit: carA.
- Hydrogen selenide <=> Selenophosphoric acid. ATP + Hydrogen selenide + H2O <=> AMP + Selenophosphoric acid + Orthophosphate (R03595, EC 2.7.9.3). Catalysed by selenide, water dikinase: selD (ETAE_1491).
- Selenophosphoric acid <=> L-Selenocysteinyl-tRNA(Sec). L-Seryl-tRNA(Sec) + Selenophosphoric acid <=> L-Selenocysteinyl-tRNA(Sec) + Orthophosphate (R08219, EC 2.9.1.1). Catalysed by L-seryl-tRNA(Ser) seleniumtransferase: selA (ETAE_3120).
- Linoleate <=> Phosphatidylcholine. Phosphatidylcholine + H2O <=> 1-Acyl-sn-glycero-3-phosphocholine + Linoleate (R07064, EC 3.1.1.4). Catalysed by phospholipase A1/A2: pldA.
- Glutaminyl-tRNA <=> L-Glutamine. ATP + L-Glutamine + tRNA(Gln) <=> AMP + Diphosphate + Glutaminyl-tRNA (R03652, EC 6.1.1.18). Catalysed by glutaminyl-tRNA synthetase: glnS (ETAE_2615).
- Phylloquinone <=> Phylloquinol. Phylloquinone + NADH + H+ <=> Phylloquinol + NAD+ (R03816, EC 1.6.5.2). Catalysed by NAD(P)H dehydrogenase (quinone): ETAE_2343.
- 3'-CMP <=> Cytidine. 3'-CMP + H2O <=> Cytidine + Orthophosphate (R02370, EC 3.1.3.6). Catalysed by 5'/3'-nucleotidase: surE.
- Globoside <=> alpha-D-Galactosyl-(1->4)-beta-D-galactosyl-(1->4)-beta-D-glucosyl-(1<->1)-ceramide. alpha-D-Galactosyl-(1->4)-beta-D-galactosyl-(1->4)-beta-D-glucosyl-(1<->1)-ceramide + N-Acetyl-D-galactosamine <=> Globoside + H2O (R04184, EC 3.2.1.52). Catalysed by hexosaminidase: ETAE_2611.
- alpha-D-Galactosyl-(1->4)-beta-D-galactosyl-(1->4)-beta-D-glucosyl-(1<->1)-ceramide <=> Lactosylceramide. alpha-D-Galactosyl-(1->4)-beta-D-galactosyl-(1->4)-beta-D-glucosyl-(1<->1)-ceramide + H2O <=> D-Galactose + Lactosylceramide (R03618, EC 3.2.1.22). Catalysed by alpha-galactosidase: melA, ETAE_3011.
- N-Acetyl-D-galactosaminyl-(N-acetylneuraminyl)-D-galactosyl-D-glucosylceramide <=> GM3. N-Acetyl-D-galactosaminyl-(N-acetylneuraminyl)-D-galactosyl-D-glucosylceramide + H2O <=> GM3 + N-Acetyl-D-galactosamine (R04586, EC 3.2.1.52). Catalysed by hexosaminidase: ETAE_2611.
- GM3 <=> Lactosylceramide. Lactosylceramide + N-Acetylneuraminate <=> GM3 + H2O (R03491, EC 3.2.1.18). Catalysed by sialidase-1: ETAE_1245.
- Se-Methyl-L-selenocysteine <=> Methaneselenol. Se-Methyl-L-selenocysteine + H2O <=> Pyruvate + Ammonia + Methaneselenol (R09366, EC 4.4.1.1). Catalysed by cystathionine gamma-lyase: metB.
- L-Selenocysteine <=> L-Selenocystathionine. O-Phosphorylhomoserine + L-Selenocysteine <=> L-Selenocystathionine + Orthophosphate (R04944, EC 2.5.1.48). Catalysed by cystathionine gamma-synthase: ETAE_3430.
- L-Selenocystathionine <=> Selenohomocysteine. L-Selenocystathionine + H2O <=> Selenohomocysteine + Ammonia + Pyruvate (R04941, EC 4.4.1.13). Catalysed by cysteine-S-conjugate beta-lyase: ETAE_1055; cysteine-S-conjugate beta-lyase: ETAE_0972, ETAE_1428.
- Selenohomocysteine <=> L-Selenomethionine. Selenohomocysteine + 5-Methyltetrahydropteroyltri-L-glutamate <=> L-Selenomethionine + Tetrahydropteroyltri-L-glutamate (R09365, EC 2.1.1.13, 2.1.1.14). Catalysed by 5-methyltetrahydrofolate--homocysteine methyltransferase: metH; 5-methyltetrahydropteroyltriglutamate--homocysteine methyltransferase: metE.
- L-Selenomethionine <=> Methaneselenol. L-Selenomethionine + H2O <=> Methaneselenol + Ammonia + 2-Oxobutanoate (R04770, EC 4.4.1.1). Catalysed by cystathionine gamma-lyase: metB.
- L-Selenomethionine <=> Selenomethionyl-tRNA(Met). ATP + L-Selenomethionine + tRNA(Met) <=> AMP + Diphosphate + Selenomethionyl-tRNA(Met) (R04773, EC 6.1.1.10). Catalysed by methionyl-tRNA synthetase: metG (ETAE_1186).
- L-Selenocysteine <=> L-Selenocystathionine. O-Succinyl-L-homoserine + L-Selenocysteine <=> L-Selenocystathionine + Succinate (R04946, EC 2.5.1.48). Catalysed by cystathionine gamma-synthase: ETAE_3430.
- D-Urobilinogen <=> Bilirubin beta-diglucuronide. Bilirubin beta-diglucuronide + 2 H2O + 3 Reduced acceptor <=> D-Urobilinogen + 2 D-Glucuronate + 3 Acceptor (R04979, EC 3.2.1.31). Catalysed by beta-glucuronidase: uidA.
- GA2 <=> Lactosylceramide. GA2 + H2O <=> Lactosylceramide + N-Acetyl-D-galactosamine (R03492, EC 3.2.1.52). Catalysed by hexosaminidase: ETAE_2611.
- Guanosine 3'-phosphate <=> Guanosine. Guanosine 3'-phosphate + H2O <=> Guanosine + Orthophosphate (R02148, EC 3.1.3.6). Catalysed by 5'/3'-nucleotidase: surE.
- trans-3-Chloroallyl aldehyde <=> trans-3-Chloro-2-propene-1-ol. trans-3-Chloro-2-propene-1-ol + NAD+ <=> trans-3-Chloroallyl aldehyde + NADH + H+ (R05233, EC 1.1.1.1). Catalysed by acetaldehyde dehydrogenase / alcohol dehydrogenase: adhE; alcohol dehydrogenase: ETAE_0770.
- cis-3-Chloroallyl aldehyde <=> cis-3-Chloro-2-propene-1-ol. cis-3-Chloro-2-propene-1-ol + NAD+ <=> cis-3-Chloroallyl aldehyde + NADH + H+ (R05234, EC 1.1.1.1). Catalysed by acetaldehyde dehydrogenase / alcohol dehydrogenase: adhE; alcohol dehydrogenase: ETAE_0770.
- Chloroacetic acid <=> Glycolate. Chloroacetic acid + H2O <=> Glycolate + Hydrochloric acid (R05287, EC 3.8.1.2). Catalysed by 2-haloacid dehalogenase: ETAE_3031.
- Reduced riboflavin <=> Riboflavin. Reduced riboflavin + NADP+ <=> Riboflavin + NADPH + H+ (R05707, EC 1.5.1.41). Catalysed by NAD(P)H-flavin reductase: fre.
- Cobalt-precorrin 3 <=> Cobalt-precorrin 4. Cobalt-precorrin 3 + S-Adenosyl-L-methionine <=> Cobalt-precorrin 4 + S-Adenosyl-L-homocysteine (R05809, EC 2.1.1.131). Catalysed by precorrin-3B C17-methyltransferase / cobalt-factor III methyltransferase: cbiH.
- L-Allothreonine <=> Glycine. L-Allothreonine <=> Glycine + Acetaldehyde (R06171, EC 4.1.2.48). Catalysed by threonine aldolase: ltaA.
- 1-(1-Alkenyl)-sn-glycero-3-phosphoethanolamine <=> O-1-Alk-1-enyl-2-acyl-sn-glycero-3-phosphoethanolamine. O-1-Alk-1-enyl-2-acyl-sn-glycero-3-phosphoethanolamine + H2O <=> 1-(1-Alkenyl)-sn-glycero-3-phosphoethanolamine + Carboxylate (R07379, EC 3.1.1.4). Catalysed by phospholipase A1/A2: pldA.
- (R)-Lipoate <=> Lipoyl-AMP. ATP + (R)-Lipoate <=> Diphosphate + Lipoyl-AMP (R07770, EC 6.3.1.20). Catalysed by lipoate---protein ligase: lplA.
- N-Acetyl-D-galactosamine <=> N-Acetyl-D-galactosamine 6-phosphate. N-Acetyl-D-galactosamine + Protein N(pi)-phospho-L-histidine <=> N-Acetyl-D-galactosamine 6-phosphate + Protein histidine (R08366, EC 2.7.1.-). Catalysed by N-acetylgalactosamine PTS system EIIA component: agaF (ETAE_2532); N-acetylgalactosamine PTS system EIIB component: agaV (ETAE_0679), ETAE_2535; N-acetylgalactosamine PTS system EIIC component: agaC (ETAE_0680), agaW (ETAE_2534); N-acetylgalactosamine PTS system EIID component: agaD (ETAE_0681), ETAE_2533.
- N-Acetyl-D-galactosamine 6-phosphate <=> D-Galactosamine 6-phosphate. N-Acetyl-D-galactosamine 6-phosphate + H2O <=> D-Galactosamine 6-phosphate + Acetate (R05168, EC 3.5.1.-). Catalysed by N-acetylgalactosamine-6-phosphate deacetylase: ETAE_2531.
- D-Galactosamine <=> D-Galactosamine 6-phosphate. D-Galactosamine + Protein N(pi)-phospho-L-histidine <=> D-Galactosamine 6-phosphate + Protein histidine (R08367, EC 2.7.1.-). Catalysed by N-acetylgalactosamine PTS system EIIA component: agaF.
- Reduced riboflavin <=> Riboflavin. Reduced riboflavin + NAD+ <=> Riboflavin + NADH + H+ (R09750, EC 1.5.1.41). Catalysed by NAD(P)H-flavin reductase: fre.
- Linamarin <=> Acetone cyanohydrin. Linamarin + H2O <=> Acetone cyanohydrin + beta-D-Glucose (R10040, EC 3.2.1.21). Catalysed by beta-glucosidase: ETAE_0020, bglX, ETAE_2863.
- Propane-1,2-diol <=> Hydroxyacetone. Propane-1,2-diol + NAD+ <=> Hydroxyacetone + NADH + H+ (R10717, EC 1.1.1.6). Catalysed by glycerol dehydrogenase: gldA.
- L-Allothreonine <=> L-2-Amino-3-oxobutanoic acid. L-Allothreonine + NADP+ <=> L-2-Amino-3-oxobutanoic acid + NADPH + H+ (R10851, EC 1.1.1.381). Catalysed by 3-hydroxy acid dehydrogenase / malonic semialdehyde reductase: ETAE_1724.
- (S)-2-Aminobutanoate <=> 2-Oxobutanoate. (S)-2-Aminobutanoate + 2-Oxoglutarate <=> 2-Oxobutanoate + L-Glutamate (R10991, EC 2.6.1.42). Catalysed by branched-chain amino acid aminotransferase: ilvE.
- (S)-2-Aminobutanoate <=> gamma-L-Glutamyl-L-2-aminobutyrate. ATP + L-Glutamate + (S)-2-Aminobutanoate <=> ADP + Orthophosphate + gamma-L-Glutamyl-L-2-aminobutyrate (R10993, EC 6.3.2.2). Catalysed by glutamate---cysteine ligase: gshA.
- gamma-L-Glutamyl-L-2-aminobutyrate <=> Ophthalmate. ATP + gamma-L-Glutamyl-L-2-aminobutyrate + Glycine <=> ADP + Orthophosphate + Ophthalmate (R10994, EC 6.3.2.3). Catalysed by glutathione synthase: gshB.
- (R)-Lipoate <=> Enzyme N6-(lipoyl)lysine. ATP + (R)-Lipoate + [Lipoyl-carrier protein]-L-lysine <=> Protein N6-(lipoyl)lysine + AMP + Diphosphate (R11143, EC 6.3.1.20). Catalysed by lipoate---protein ligase: lplA.
- H. pylori KDO2-lipid IVA <=> Stearoyl-KDO2-lipid IVA. Octadecanoyl-[acyl-carrier protein] + H. pylori KDO2-lipid IVA <=> Stearoyl-KDO2-lipid IVA + Acyl-carrier protein (R12193, EC 2.3.1.-). Catalysed by Kdo2-lipid IVA lauroyltransferase/acyltransferase: htrB.
- Acyl-[acyl-carrier protein] <=> Acyl phosphate. Acyl-[acyl-carrier protein] + Orthophosphate <=> Acyl phosphate + Acyl-carrier protein (R12240, EC 2.3.1.274). Catalysed by phosphate acyltransferase: ETAE_2102.
- (R)-Lipoate <=> Lipoylprotein. ATP + (R)-Lipoate + Glycine cleavage system H <=> Lipoylprotein + AMP + Diphosphate (R12433, EC 6.3.1.20). Catalysed by lipoate---protein ligase: lplA.
- Dihydrolipoate <=> Dihydrolipoyl-AMP. ATP + Dihydrolipoate <=> Dihydrolipoyl-AMP + Diphosphate (R12434). Catalysed by lipoate---protein ligase: lplA.
- Daidzin <=> Daidzein. Daidzin + H2O <=> Daidzein + beta-D-Glucose (R13051, EC 3.2.1.21). Catalysed by beta-glucosidase: ETAE_0020, bglX, ETAE_2863.
- Acyl-[acyl-carrier protein] + Malonyl-[acyl-carrier protein] <=> 3-Oxoacyl-[acyl-carrier protein] + CO2 + Acyl-carrier protein (R02768, EC 2.3.1.179, 2.3.1.41). Catalysed by 3-oxoacyl-[acyl-carrier-protein] synthase I: ETAE_0826, ETAE_2421; 3-oxoacyl-[acyl-carrier-protein] synthase II: fabF1, fabF2.

[Other genes on the map]
- ETAE_3527: F0F1-type ATP synthase, subunit a [K02108]
- ETAE_3529: F0F1-type ATP synthase, subunit b [K02109]
- ETAE_3528: F0F1-type ATP synthase, subunit c [K02110]
- ETAE_3531: F0F1-type ATP synthase, alpha subunit [K02111; EC 7.1.2.2, 7.2.2.1]
- ETAE_3533: F0F1-type ATP synthase, beta subunit [K02112; EC 7.1.2.2, 7.2.2.1]
- ETAE_3530: F0F1-type ATP synthase, delta subunit [K02113]
- ETAE_3534: F0F1-type ATP synthase, epsilon subunit [K02114]
- ETAE_3532: F0F1-type ATP synthase, gamma subunit [K02115]
- fucU (ETAE_0288): fucose dissimilation pathway protein FucU [K02431; EC 5.1.3.29]
- nagB (ETAE_2617): glucosamine-6-phosphate deaminase [K02564; EC 3.5.99.6]
- waaC (ETAE_0081): ADP-heptose:LPS heptosyltransferase I [K02841; EC 2.4.99.23]
- rfaF (ETAE_0082): ADP-heptose:LPS heptosyltransferase II [K02843; EC 2.4.99.24]
- wabG (ETAE_0074): glucuronic acid transferase [K02844; EC 2.4.1.-]
- waaQ (ETAE_0075): heptosyl III transferase [K02849; EC 2.4.99.25]
- torC (ETAE_0299): nitrate/TMAO reductase, membrane-bound tetraheme cytochrome c subunit [K03532]
- ETAE_2283: nitrate/TMAO reductase, membrane-bound tetraheme cytochrome c subunit [K03532]
- torD1 (ETAE_0297): chaperone protein TorD [K03533]
- ftsI (ETAE_0631): peptidoglycan synthetase/penicillin-binding protein 2 [K03587; EC 3.4.16.4]
- ETAE_1324: peptidoglycan glycosyltransferase [K03587; EC 3.4.16.4]
- mtgA (ETAE_0532): monofunctional biosynthetic peptidoglycan transglycosylase [K03814; EC 2.4.99.28]
- ndh (ETAE_2070): NADH dehydrogenase, FAD-containing subunit [K03885; EC 1.6.5.9]
- mrcB (ETAE_0695): penicillin-binding protein 1b [K05365; EC 2.4.99.28, 3.4.16.4]
- mrcA2 (ETAE_3267): penicillin-binding protein [K05366; EC 2.4.99.28, 3.4.16.4]
- ETAE_1582: peptidoglycan glycosyltransferase [K05515; EC 3.4.16.4]
- ETAE_2644: peptidoglycan glycosyltransferase/penicillin-binding protein 2 [K05515; EC 3.4.16.4]
- dacD2 (ETAE_0912): D-alanyl-D-alanine carboxypeptidase [K07258; EC 3.4.16.4]
- dacC (ETAE_2266): D-alanyl-D-alanine carboxypeptidase [K07258; EC 3.4.16.4]
- dacA (ETAE_2647): D-alanyl-D-alanine carboxypeptidase fraction [K07258; EC 3.4.16.4]
